phytosterol biosynthesis (plants) in Isoalcanivorax pacificus
Subsystem of Alcanivorax-pacificus (paromita98/RECONSTRUCTION-OF-GENOME-SCALE-METABOLIC-MODEL), a genome-scale metabolic model of Isoalcanivorax pacificus. It holds 12 reactions and 4 genes.

reaction | equation | compartment | EC | gene rule | PMID
rxn02407_c0: 5alpha-Cholest-7-en-3beta-ol delta7-delta8-isomerase | Zymostenol => Lathosterol | cytosol | 5.3.3.5 | - | -
rxn02371_c0: 5alpha-cholest-7-en-3beta-ol, NADH:oxygen 5-oxidoreductase | H+ + O2 + NADH + Lathosterol => 2 H2O + NAD + Provitamin D3 | cytosol | 1.14.19.20, 1.14.21.6 | NZ_CP004387_1_651534_652598 | -
rxn04993_c0: 5alpha-cholest-7-en-3beta-ol, NADPH:oxygen 5-oxidoreductase | H+ + O2 + NADPH + Lathosterol => 2 H2O + NADP + Provitamin D3 | cytosol | 1.14.19.20, 1.14.21.6 | NZ_CP004387_1_651534_652598 | -
rxn03063_c0: S-Adenosyl-L-methionine:zymosterol C-methyltransferase | S-Adenosyl-L-methionine + Zymosterol => H+ + S-Adenosyl-homocysteine + Fecosterol | cytosol | 2.1.1.41 | NZ_CP004387_1_3057042_3055873 | -
rxn03192_c0: 4alpha-Methylcholesta-8-en-3beta-ol delta7-delta8-isomerase | 4alpha-Methylcholesta-8-en-3beta-ol => Methostenol | cytosol | 5.3.3.5 | - | -
rxn03281_c0: delta8,24-Cholestadien-3beta-ol delta7-delta8-isomerase | Zymosterol => 5alpha-Cholesta-7,24-dien-3beta-ol | cytosol | 5.3.3.5 | - | -
rxn03913_c0: ergosterol:NADP+ Delta24(24(1))-oxidoreductase | H+ + NADPH + 5,7,22,24(28)-Ergostatetraenol => NADP + Ergosterol | cytosol | 1.3.1.71 | NZ_CP004387_1_3331108_3330011 | -
rxn07312_c0: rxn07312 | S-Adenosyl-L-methionine + Cycloartenol => H+ + S-Adenosyl-homocysteine + 24-Methylenecycloartanol | cytosol | 2.1.1.41 | NZ_CP004387_1_3057042_3055873 | -
rxn07315_c0: rxn07315 | 4alpha-Methylfecosterol => 24-Methylene lophenol | cytosol | 5.3.3.5 | - | -
rxn04028_c0: S-adenosyl-L-methionine:24-methylenelophenol C-methyltransferase | S-Adenosyl-L-methionine + 24-Methylene lophenol => H+ + S-Adenosyl-homocysteine + 24-Ethylidene lophenol | cytosol | 2.1.1.143 | NZ_CP004387_1_1428157_1429365 | -
rxn07336_c0: 5alpha-cholest-7-en-3beta-ol, NAD(P)H:oxygen 5-oxidoreductase | NADP + Episterol <=> NADPH + 5,7,24(28)-Ergostatrienol | cytosol | 1.14.19.20, 1.14.21.6 | NZ_CP004387_1_651534_652598 | -
rxn15679_c0: 5alpha-cholest-7-en-3beta-ol, NAD(P)H:oxygen 5-oxidoreductase | NADP + Episterol <=> H+ + NADPH + 5-Dehydroepisterol | cytosol | 1.14.19.20, 1.14.21.6 | NZ_CP004387_1_651534_652598 | -

Genes: NZ_CP004387_1_651534_652598, NZ_CP004387_1_3057042_3055873, NZ_CP004387_1_3331108_3330011, NZ_CP004387_1_1428157_1429365